One subsystem of SRR9206015.asm1 (Gibbons-Lab/2021_microbiome_course_data), a genome-scale metabolic model of an organism or community that the file does not name: 9 reactions and 1 gene.
The model file names no subsystems; reactions are grouped by the subsystem or pathway that their identifiers have in BiGG, VMH, KEGG or MetaCyc, so a group may be only a fragment of its pathway.

1. Toluene monooxygenase  pWW0, EC 1.14.13.-
   H+ + Nicotinamide adenine dinucleotide - reduced + O2 + P-methyltoluene => 4-methylbenzyl alcohol + H2O + Nicotinamide adenine dinucleotide  (cytosol)

2. Benzyl alcohol dehydrogenase, EC 1.1.1.21, 1.1.1.90
   4-methylbenzyl alcohol + Nicotinamide adenine dinucleotide => P-methylbenzaldehyde + H+ + Nicotinamide adenine dinucleotide - reduced  (cytosol)

3. Benzaldehyde dehydrogenase, EC 1.2.1.28, 1.2.1.3, 1.2.1.7
   P-methylbenzaldehyde + H2O + Nicotinamide adenine dinucleotide => 2 H+ + Nicotinamide adenine dinucleotide - reduced + P-toluate  (cytosol)

4. Benzoate 1 2 dioxygenase, EC 1.14.12.-, 1.14.12.10
   H+ + Nicotinamide adenine dinucleotide - reduced + O2 + P-toluate => Cis-1,2-Dihydroxy-4-methylcyclohexa-3,5-diene-1-carboxylate + Nicotinamide adenine dinucleotide  (cytosol)

5. 1 2 dihydrodihydroxybenzoate dehydrogenase, EC 1.3.1.67
   Cis-1,2-Dihydroxy-4-methylcyclohexa-3,5-diene-1-carboxylate + Nicotinamide adenine dinucleotide => 4-Methylcatechol + CO2 + Nicotinamide adenine dinucleotide - reduced  (cytosol)

6. Catechol 2 3 dioxygenase, EC 1.13.11.2
   4-Methylcatechol + O2 => H+ + 2-Hydroxy-5-methyl-cis,cis-muconic semialdehyde  (cytosol)

7. 2 hydroxymuconic semi aldehyde  p xylene, EC 3.7.1.9
   H2O + 2-Hydroxy-5-methyl-cis,cis-muconic semialdehyde => 2-Hydroxy-cis-hex-2,4-dienoate + Formate + H+  (cytosol)

8. 2 oxopent 4 enoate hydratase p xylene, EC 4.2.1.132, 4.2.1.80
   2-Hydroxy-cis-hex-2,4-dienoate + H2O => 4-Hydroxy-2-oxohexanoic acid  (cytosol)

9. 4-hydroxy-2-oxopentanoate aldolase(p-xylene), EC 4.1.2.n4, 4.1.3.39, 4.1.3.43
   4-Hydroxy-2-oxohexanoic acid => Propanal + Pyruvate  (cytosol)
   Genes: k141_382_92

Subsystem: Aromatic Compounds Degradation, Toluene Pathway